Cardiolipin Biosynthesis CL(i-12:0/18:2(9Z,11Z)/23:0/i-24:0) (SMP0242129)

Organism: Homo sapiens
Category: Metabolite Pathway / Metabolic

Description
Cardiolipin (CL) is an important component of the inner mitochondrial membrane where it constitutes about 20% of the total lipid composition. It is essential for the optimal function of numerous enzymes that are involved in mitochondrial energy metabolism (Wikipedia). Cardiolipin biosynthesis occurs mainly in the mitochondria, but there also exists an alternative synthesis route for CDP-diacylglycerol that takes place in the endoplasmic reticulum. This second route may supplement this pathway. All membrane-localized enzymes are coloured dark green in the image. First, dihydroxyacetone phosphate (or glycerone phosphate) from glycolysis is used by the cytosolic enzyme glycerol-3-phosphate dehydrogenase [NAD(+)] to synthesize sn-glycerol 3-phosphate. Second, the mitochondrial outer membrane enzyme glycerol-3-phosphate acyltransferase esterifies an acyl-group to the sn-1 position of sn-glycerol 3-phosphate to form 1-acyl-sn-glycerol 3-phosphate (lysophosphatidic acid or LPA). Third, the enzyme 1-acyl-sn-glycerol-3-phosphate acyltransferase converts LPA into phosphatidic acid (PA or 1,2-diacyl-sn-glycerol 3-phosphate) by esterifying an acyl-group to the sn-2 position of the glycerol backbone. PA is then transferred to the inner mitochondrial membrane to continue cardiolipin synthesis. Fourth, magnesium-dependent phosphatidate cytidylyltransferase catalyzes the conversion of PA into CDP-diacylglycerol. Fifth, CDP-diacylglycerol--glycerol-3-phosphate 3-phosphatidyltransferase synthesizes phosphatidylglycerophosphate (PGP). Sixth, phosphatidylglycerophosphatase and protein-tyrosine phosphatase dephosphorylates PGP to form phosphatidylglycerol (PG). Last, cardiolipin synthase catalyzes the synthesis of cardiolipin by transferring a phosphatidyl group from a second CDP-diacylglycerol to PG. It requires a divalent metal cation cofactor.

Proteins
Glycerol-3-phosphate dehydrogenase [NAD(+)], cytoplasmic (GPD1, P21695); 1-Acyl-sn-glycerol-3-phosphate acyltransferase epsilon (AGPAT5, Q9NUQ2); Phosphatidate cytidylyltransferase 2 (CDS2, O95674); CDP-diacylglycerol--glycerol-3-phosphate 3-phosphatidyltransferase, mitochondrial (PGS1, Q32NB8); Phosphatidylglycerophosphatase and protein-tyrosine phosphatase 1 (PTPMT1, Q8WUK0); Cardiolipin synthase (CRLS1, Q9UJA2); Glycerol-3-phosphate acyltransferase

Genes in the diagram
GPAM

Metabolites
(9Z,11Z)-Octadecadienoyl-CoA; CDP-DG(i-12:0/18:2(9Z,11Z)); Coenzyme A; Cytidine monophosphate; Cytidine triphosphate; Dihydroxyacetone phosphate; Glycerol 3-phosphate; Hydrogen Ion; Isododecanoyl-CoA; LysoPA(i-12:0/0:0); NAD; NADH; PA(i-12:0/18:2(9Z,11Z)); PG(16:0/16:0); PGP(i-12:0/18:2(9Z,11Z)); Phosphate; Pyrophosphate; Water

Reactions among these elements
1. Dihydroxyacetone phosphate + NADH => Glycerol 3-phosphate + NAD; catalyst: Glycerol-3-phosphate dehydrogenase [NAD(+)], cytoplasmic (GPD1)
2. Isododecanoyl-CoA + Glycerol 3-phosphate => Coenzyme A + LysoPA(i-12:0/0:0); catalyst: Glycerol-3-phosphate acyltransferase (GPAM)
3. LysoPA(i-12:0/0:0) + (9Z,11Z)-Octadecadienoyl-CoA => PA(i-12:0/18:2(9Z,11Z)) + Coenzyme A; catalyst: 1-Acyl-sn-glycerol-3-phosphate acyltransferase epsilon (AGPAT5)
4. Cytidine triphosphate + PA(i-12:0/18:2(9Z,11Z)) => Pyrophosphate + CDP-DG(i-12:0/18:2(9Z,11Z)); catalyst: Phosphatidate cytidylyltransferase 2 (CDS2)
5. CDP-DG(i-12:0/18:2(9Z,11Z)) + Glycerol 3-phosphate => PGP(i-12:0/18:2(9Z,11Z)) + Cytidine monophosphate; catalyst: CDP-diacylglycerol--glycerol-3-phosphate 3-phosphatidyltransferase, mitochondrial (PGS1)

References
PMID 16678169, PMID 21173190, PMID 22409430, PMID 16460752, PMID 24549054, PMID 7772607, PMID 14702039, PMID 17974005